One subsystem of genome4 (anttonalberdi/metadeep), a genome-scale metabolic model of an organism or community that the file does not name: 4 reactions and 3 genes.
The model file names no subsystems; reactions are grouped by the subsystem or pathway that their identifiers have in BiGG, VMH, KEGG or MetaCyc, so a group may be only a fragment of its pathway.

1. GDP pyrophosphokinase
   ATP + GDP <=> AMP + ppGpp + H+  (cytosol)
   Genes: (NODE_14_length_219794_cov_16.904578_35) or (NODE_14_length_219794_cov_16.904578_112) or (NODE_246_length_60926_cov_15.917793_61)

2. guanosine-3',5'-bis(diphosphate) 3'-diphosphatase
   ppGpp + H2O => diphosphate + GDP  (cytosol)
   Genes: NODE_246_length_60926_cov_15.917793_61

3. GTP pyrophosphokinase
   ATP + GTP => pppGpp + AMP + H+  (cytosol)
   Genes: (NODE_14_length_219794_cov_16.904578_35) or (NODE_14_length_219794_cov_16.904578_112) or (NODE_246_length_60926_cov_15.917793_61)

4. guanosine 3'-diphosphate 5'-triphosphate 3'-diphosphatase
   pppGpp + H2O => GTP + diphosphate  (cytosol)
   Genes: NODE_246_length_60926_cov_15.917793_61

Subsystem: ppGpp biosynthesis